Organism: Caenorhabditis elegans
Category: Metabolite Pathway / Metabolic

Reactions and transport:
1. NADH + Dihydroxyacetone phosphate + Hydrogen Ion => NAD + Glycerol 3-phosphate; catalysed by Glycerol-3-phosphate dehydrogenase [NAD(+)], cytoplasmic (gpdh-2)
2. Tetradecanoyl-CoA + Glycerol 3-phosphate => Coenzyme A + LPA(14:0/0:0); catalysed by Probable glycerol-3-phosphate acyltransferase, mitochondrial (acl-6)
3. Transport: LPA(14:0/0:0) [Mitochondrial Outer Membrane] => LPA(14:0/0:0) [Endoplasmic Reticulum Membrane]
4. Isopentadecanoyl-CoA + LPA(14:0/0:0) => Coenzyme A + PA(14:0/i-15:0); catalysed by Putative 1-acyl-sn-glycerol-3-phosphate acyltransferase acl-1 (acl-1)
5. Water + PA(14:0/i-15:0) => DG(14:0/i-15:0/0:0) + Phosphate; catalysed by LiPIN (Mammalian lipodystrophy associated) homolog (lpin-1)
6. DG(14:0/i-15:0/0:0) + Eicosapentaenoyl-CoA => Coenzyme A + TG(14:0/i-15:0/20:5(5Z,8Z,11Z,14Z,17Z)); catalysed by O-acyltransferase (mboa-2)

Linked pathways:
Glycolysis via Dihydroxyacetone phosphate

Proteins:
Probable glycerol-3-phosphate dehydrogenase 2 (gpdh-2, P34517); O-acyltransferase (mboa-2, Q9NCE1); LiPIN (Mammalian lipodystrophy associated) homolog (lpin-1, Q9XXT5); Putative 1-acyl-sn-glycerol-3-phosphate acyltransferase acl-1 (acl-1, Q93841); Probable glycerol-3-phosphate acyltransferase, mitochondrial (acl-6, Q22949)

Metabolites:
Coenzyme A; DG(14:0/i-15:0/0:0); Dihydroxyacetone phosphate; Eicosapentaenoyl-CoA; Glycerol 3-phosphate; Hydrogen Ion; Isopentadecanoyl-CoA; LPA(14:0/0:0); NAD; NADH; PA(14:0/i-15:0); Phosphate; TG(14:0/i-15:0/20:5(5Z,8Z,11Z,14Z,17Z)); Tetradecanoyl-CoA; Water

Summary:
A triglyceride (TG, triacylglycerol, TAG, or triacylglyceride) is an ester derived from glycerol and three fatty acids. Triglycerides are the main constituents of body fat in humans and other animals, as well as vegetable fat (Wikipedia). De novo biosynthesis of triglycerides is also known as the phosphatidic acid pathway. All membrane-localized enzymes are coloured dark green in the image. First, dihydroxyacetone phosphate (or glycerone phosphate) from glycolysis is used by the cytoplasmic enzyme glycerol-3-phosphate dehydrogenase [NAD(+)] to synthesize sn-glycerol 3-phosphate. Second, the mitochondrial outer membrane enzyme glycerol-3-phosphate acyltransferase esterifies an acyl-group to the sn-1 position of sn-glycerol 3-phosphate to form 1-acyl-sn-glycerol 3-phosphate (lysophosphatidic acid or LPA). The next three steps are localized to the endoplasmic reticulum membrane. The enzyme 1-acyl-sn-glycerol-3-phosphate acyltransferase converts LPA into phosphatidic acid (1,2-diacyl-sn-glycerol 3-phosphate) by esterifying an acyl-group to the sn-2 position of the glycerol backbone. Next, phosphatidate phosphatase catalyzes the conversion of phosphatidic acid into diacylglycerol. Last, the enzyme diacylglycerol O-acyltransferase synthesizes triacylglycerol from diacylglycerol and a fatty acyl-CoA.

References:
PMID 8944226, PMID 28978773, PMID 26121959, PMID 7906398, PMID 9851916, PMID 11171173

Pathway: De Novo Triacylglycerol Biosynthesis TG(14:0/i-15:0/20:5(5Z,8Z,11Z,14Z,17Z)) (SMP0085467, PW086486)